One subsystem of AGORA2 Helicobacter pylori Hp P 13b, a genome-scale metabolic model of Helicobacter pylori Hp P 13b, version 2.01: 18 reactions and 10 genes.
Reactions are grouped by the subsystem they have in other AGORA2 strains.

1. alcophosphamide:NAD+ oxidoreductase
   Aldophosphamide + H+ + NADH ⇌ Alcophosphamide + NAD+  (cytoplasm)
   Genes: AYS36_RS02975 or AYS36_RS07430

2. 2-carboxybenzaldehyde dehydrogenase
   H2O + NAD+ + o-Formylbenzoic acid ⇌ 2 H+ + NADH + Phthalate  (cytoplasm)
   Genes: AYS36_RS06440 or WP_000860971.1

3. cis-3-Chloro-2-propene-1-ol:NAD+ oxidoreductase
   cis-3-Chloro-2-propene-1-ol + NAD+ ⇌ cis-3-Chloroallyl aldehyde + H+ + NADH  (cytoplasm)
   Genes: AYS36_RS07430 or AYS36_RS02975

4. 5-deoxy-5-fluorocytidine aminohydrolase
   5-Deoxy-5-fluorocytidine + H2O + H+ ⇌ 5-Deoxy-5-fluorouridine + Ammonium  (cytoplasm)
   Genes: AYS36_RS03935

5. formaldehyde:NAD+ oxidoreductase (mycothiol-formylating)
   formaldehyde + Mycothiol + NAD+ ⇌ H+ + NADH + S-Formylmycothiol  (cytoplasm)
   Genes: WP_000860971.1 or AYS36_RS06440

6. ATP:guanidinoethyyl-methyl-phosphate phosphotransferase
   ATP + Guanidinoethyl methyl phosphate ⇌ ADP + H+ + N-Phosphoguanidinoethyl methyl phosphate  (cytoplasm)
   Genes: AYS36_RS02580

7. Trichloroethanol:NAD+ Oxidoreductase, EC 1.1.1.1
   Chloral Hydrate + H+ + NADH → Trichloroethanol + H2O + NAD+  (cytoplasm)
   Genes: AYS36_RS07430 or AYS36_RS02975

8. 4-Hydroxymethylsalicylaldehyde: NAD+ Oxidoreductase
   2-Hydroxy-4-hydroxymethyl-benzaldehyde + H2O + NAD+ ⇌ 4-Hydroxymethylsalicylate + 2 H+ + NADH  (cytoplasm)
   Genes: AYS36_RS06440 or WP_000860971.1

9. 1-Hydroxy-2-naphthaldehyde: NAD+ Oxidoreductase
   1-Hydroxy-2-naphthaldehyde + H2O + NAD+ ⇌ 1-Hydroxy-2-naphthoate + 2 H+ + NADH  (cytoplasm)
   Genes: AYS36_RS06440 or WP_000860971.1

10. 4-hydroxy-5-phenyltetrahydro-1,3-oxazin-2-one:NAD+ oxidoreductase
   4-Hydroxy-5-phenyltetrahydro-1,3-oxazin-2-one + NAD+ ⇌ 5-Phenyl-1,3-oxazinane-2,4-dione + H+ + NADH  (cytoplasm)
   Genes: AYS36_RS07430 or AYS36_RS02975

11. ATP:5-methyldeoxycytidine-5-phosphate phosphotransferase
   ATP + Deoxy-5-methylcytidylate ⇌ 5-Methyldeoxycytidine diphosphate + ADP  (cytoplasm)
   Genes: WP_001148063.1

12. 3-Methylsalicylaldehyde: NAD+ Oxidoreductase
   H2O + 2-Hydroxy-3-methylbenzaldehyde + NAD+ ⇌ 3-Methylsalicylate + 2 H+ + NADH  (cytoplasm)
   Genes: AYS36_RS06440 or WP_000860971.1

13. 1-Naphthaldehyde: NAD+ Oxidoreductase
   1-Naphthaldehyde + H2O + NAD+ ⇌ alpha-Naphthoic acid + 2 H+ + NADH  (cytoplasm)
   Genes: WP_000860971.1 or AYS36_RS06440

14. 2-Naphthaldehyde: NAD+ Oxidoreductase
   2-Naphthaldehyde + H2O + NAD+ ⇌ beta-Naphthoic acid + 2 H+ + NADH  (cytoplasm)
   Genes: AYS36_RS06440 or WP_000860971.1

15. 2-phenyl-1,3-propanediol monocarbamate:NAD+ oxidoreductase
   2-Phenyl-1,3-propanediol monocarbamate + NAD+ ⇌ 3-Carbamoyl-2-phenylpropionaldehyde + H+ + NADH  (cytoplasm)
   Genes: AYS36_RS07430 or AYS36_RS02975

16. trans-3-Chloro-2-propene-1-ol:NAD+ oxidoreductase
   NAD+ + trans-3-Chloro-2-propene-1-ol ⇌ H+ + NADH + trans-3-Chloroallyl aldehyde  (cytoplasm)
   Genes: AYS36_RS07430 or AYS36_RS02975

17. 6-thioinosine 5-monophosphate:NAD+ oxidoreductase
   6-Thioinosine 5-monophosphate + H2O + NAD+ ⇌ 6-Thioxanthine 5-monophosphate + H+ + NADH  (cytoplasm)
   Genes: WP_001221694.1

18. ATP:viomycin O-phosphotransferase
   ATP + Viomycin ⇌ ADP + H+ + O-Phosphoviomycin  (cytoplasm)
   Genes: WP_001279169.1 or AYS36_RS04560

Subsystem: Xenobiotics metabolism